One subsystem of LPL_RA11 (Devlin-Moyer/macaw), a genome-scale metabolic model of Lactiplantibacillus plantarum WCFS1: 6 reactions and 11 genes.

1. carbamoyl phosphate synthase;carbamoyl-phosphate synthetase;glutamine-dependent carbamoyl-phosphate synthase;carbamoyl-phosphate synthase (glutamine-hydrolysing);carbamoyl phosphate synthetase, EC 6.3.5.5
   2 ATP + L-glutamine + hydrogencarbonate + H2O -> 2 ADP + carbamoyl phosphate + L-glutamate + 2 H+ + phosphate  (system)
   Genes: lp_0526 or lp_0527 or lp_1783 or lp_1784 or lp_2700 or lp_2701

2. ornithine carbamoyltransferase;ornithine carbamoyltransferase, catabolic;L-ornithine carbamoyltransferase, EC 2.1.3.3
   carbamoyl phosphate + L-ornithine <-> L-citrulline + H+ + phosphate  (system)
   Genes: lp_0532

3. argininosuccinate synthase;arginosuccinate synthetase, EC 6.3.4.5
   ATP + L-aspartate + L-citrulline -> AMP + L-arginino-succinate + diphosphate + H+  (system)
   Genes: lp_0775

4. argininosuccinate lyase;argininosuccinase, EC 4.3.2.1
   L-arginino-succinate <-> L-arginine + fumarate  (system)
   Genes: lp_0776

5. N-acetylglutamylphosphate reductase;N-acetyl-gamma-glutamyl-phosphate reductase, EC 1.2.1.38
   N-acetyl-L-glutamate 5-semialdehyde + NADP+ + phosphate <-> N-acetylglutamyl-phosphate + NADPH + H+  (system)
   Genes: lp_0528

6. acetylglutamate kinase, EC 2.7.2.8
   N-acetyl-L-glutamate + ATP <-> ADP + N-acetylglutamyl-phosphate  (system)
   Genes: lp_0530

Subsystem: L-arginine biosynthesis II (acetyl cycle)